iGC535_Chlorobenzene (abzuniga22/gem3): Wood Ljungadhl Pathway
Organism: Nitrosomonas europaea
4 reactions and 2 genes.

reaction | equation | compartment | EC | gene rule | PMID
CODH4: Carbon monoxide dehydrogenase / acetyl-CoA synthase 2 | Carbon monoxide + Ferredoxin (oxidized form 4:2) + H2O → CO2 + Ferredoxin (reduced form 4:2) + 2 H+ | cytosol | - | ALW85_RS12015 | -
FTHFLi: Formate-tetrahydrofolate ligase | ATP + Formate + 5,6,7,8-Tetrahydrofolate → 10-Formyltetrahydrofolate + ADP + Phosphate | cytosol | 6.3.4.3 | ALW85_RS01910 | -
MTHFC: Methenyltetrahydrofolate cyclohydrolase | H2O + 5,10-Methenyltetrahydrofolate ⇌ 10-Formyltetrahydrofolate + H+ | cytosol | 1.5.1.15, 3.5.4.9 | ALW85_RS01910 | -
MTHFD: Methylenetetrahydrofolate dehydrogenase (NADP) | 5,10-Methylenetetrahydrofolate + NADP+ ⇌ 5,10-Methenyltetrahydrofolate + NADPH | cytosol | 1.5.1.5 | ALW85_RS01910 | -